Pathway: Methane metabolism - Klebsiella pneumoniae subsp. pneumoniae MGH 78578 (serotype K52)
KEGG pathway kpn00680
Organism: Klebsiella pneumoniae subsp. pneumoniae MGH 78578 (serotype K52) (Prokaryotes > Bacteria > Enterobacteria > Klebsiella)
Projected from a reference pathway through KEGG orthologs, so not all of it need apply to this organism.
Class: Metabolism > Energy metabolism

## Formaldehyde assimilation, ribulose monophosphate pathway (module M00345, complete in this genome)
Step 1: D-Ribulose 5-phosphate + Formaldehyde <=> D-arabino-Hex-3-ulose 6-phosphate (R05338, EC 4.1.2.43). Catalysed by 3-hexulose-6-phosphate synthase: KPN_02957.
Step 2: D-arabino-Hex-3-ulose 6-phosphate <=> D-Fructose 6-phosphate (R05339, EC 5.3.1.27). Catalysed by 6-phospho-3-hexuloisomerase: KPN_02958.
Step 3: D-Fructose 6-phosphate => D-Fructose 1,6-bisphosphate. ATP + D-Fructose 6-phosphate <=> ADP + D-Fructose 1,6-bisphosphate (R00756, EC 2.7.1.11). Catalysed by 6-phosphofructokinase 1: KPN_04193, pfkA (KPN_04223); 6-phosphofructokinase 2: pfkB (KPN_02183).
Step 4: D-Fructose 1,6-bisphosphate <=> D-Glyceraldehyde 3-phosphate. D-Fructose 1,6-bisphosphate <=> Glycerone phosphate + D-Glyceraldehyde 3-phosphate (R01068, EC 4.1.2.13). Catalysed by fructose-bisphosphate aldolase, class II: KPN_00349, fbaA (KPN_03354), KPN_04196; fructose-bisphosphate aldolase, class I: fbaB (KPN_02549).

## Serine biosynthesis, glycerate-3P => serine (module M00020, complete in this genome)
Step 1: 3-Phospho-D-glycerate => 3-Phosphonooxypyruvate. 3-Phospho-D-glycerate + NAD+ <=> 3-Phosphonooxypyruvate + NADH + H+ (R01513, EC 1.1.1.95). Catalysed by D-3-phosphoglycerate dehydrogenase / 2-oxoglutarate reductase: KPN_00636, serA (KPN_03348).
Step 2: 3-Phosphonooxypyruvate => O-Phospho-L-serine. O-Phospho-L-serine + 2-Oxoglutarate <=> 3-Phosphonooxypyruvate + L-Glutamate (R04173, EC 2.6.1.52). Catalysed by phosphoserine aminotransferase: serC (KPN_00935).
Step 3: O-Phospho-L-serine => L-Serine. O-Phospho-L-serine + H2O <=> L-Serine + Orthophosphate (R00582, EC 3.1.3.3). Catalysed by phosphoserine phosphatase: serB (KPN_04843).

## Further reactions
Glycine => L-Serine. 5,10-Methylenetetrahydrofolate + Glycine + H2O <=> Tetrahydrofolate + L-Serine (R00945, EC 2.1.2.1). Catalysed by glycine hydroxymethyltransferase: glyA (KPN_02876).
2-Phospho-D-glycerate <=> Phosphoenolpyruvate. 2-Phospho-D-glycerate <=> Phosphoenolpyruvate + H2O (R00658, EC 4.2.1.11). Catalysed by enolase 1/2/3: eno (KPN_03123).
Phosphoenolpyruvate => Oxaloacetate. Orthophosphate + Oxaloacetate <=> H2O + Phosphoenolpyruvate + CO2 (R00345, EC 4.1.1.31). Catalysed by phosphoenolpyruvate carboxylase: ppc (KPN_04245).
Oxaloacetate => (S)-Malate. (S)-Malate + NAD+ <=> Oxaloacetate + NADH + H+ (R00342, EC 1.1.1.37). Catalysed by malate dehydrogenase: mdh (KPN_03644).
Acetate <=> Acetyl phosphate. ATP + Acetate <=> ADP + Acetyl phosphate (R00315, EC 2.7.2.1). Catalysed by acetate kinase: ackA (KPN_02687).
Acetyl phosphate <=> Acetyl-CoA. Acetyl-CoA + Orthophosphate <=> CoA + Acetyl phosphate (R00230, EC 2.3.1.8). Catalysed by phosphate acetyltransferase: pta (KPN_02688).
Acetate <=> Acetyl-CoA. ATP + Acetate + CoA <=> AMP + Diphosphate + Acetyl-CoA (R00235, EC 6.2.1.1). Catalysed by acetyl-CoA synthetase: acs (KPN_04478).
(2R)-3-Sulfolactate => 3-Sulfopyruvate. (2R)-3-Sulfolactate + NAD+ <=> 3-Sulfopyruvate + NADH + H+ (R07136, EC 1.1.1.37). Catalysed by malate dehydrogenase: mdh.
D-Fructose 1,6-bisphosphate => D-Fructose 6-phosphate. D-Fructose 1,6-bisphosphate + H2O <=> D-Fructose 6-phosphate + Orthophosphate (R00762, EC 3.1.3.11). Catalysed by fructose-1,6-bisphosphatase II: glpX (KPN_04001); fructose-1,6-bisphosphatase I: fbp (KPN_04626).
L-Serine => 5,10-Methylenetetrahydromethanopterin. L-Serine + 5,6,7,8-Tetrahydromethanopterin <=> 5,10-Methylenetetrahydromethanopterin + Glycine + H2O (R09099, EC 2.1.2.1). Catalysed by glycine hydroxymethyltransferase: glyA.
2-Phospho-D-glycerate <=> 3-Phospho-D-glycerate (R01518, EC 5.4.2.11, 5.4.2.12). Catalysed by 2,3-bisphosphoglycerate-dependent phosphoglycerate mutase: gpmA (KPN_00768); 2,3-bisphosphoglycerate-independent phosphoglycerate mutase: yibO (KPN_03956); 2,3-bisphosphoglycerate-dependent phosphoglycerate mutase: gpmB (KPN_04850).
Formate => CO2. Formate + NAD+ <=> H+ + CO2 + NADH (R00519, EC 1.17.1.9). Catalysed by formate dehydrogenase major subunit: fdoG (KPN_04190); formate dehydrogenase iron-sulfur subunit: fdoH (KPN_04189); formate dehydrogenase subunit gamma: fdoI (KPN_04188).
CO2 => Formate. CO2 + Hydrogen <=> Formate (R12754, EC 1.17.98.5). Catalysed by formate dehydrogenase (hydrogenase) / hydrogen-dependent carbon dioxide reductase: KPN_02090, fdhF (KPN_04482).
Pyruvate => Phosphoenolpyruvate. ATP + Pyruvate + H2O <=> AMP + Phosphoenolpyruvate + Orthophosphate (R00199, EC 2.7.9.2). Catalysed by pyruvate, water dikinase: ppsA (KPN_02160).
S-(Hydroxymethyl)glutathione => S-Formylglutathione. S-(Hydroxymethyl)glutathione + NAD+ <=> S-Formylglutathione + NADH + H+ (R06983, EC 1.1.1.284). Catalysed by S-(hydroxymethyl)glutathione dehydrogenase / alcohol dehydrogenase: KPN_01952, KPN_pKPN5p08231, KPN_pKPN5p08257.
S-Formylglutathione => Formate. S-Formylglutathione + H2O <=> Formate + Glutathione (R00527, EC 3.1.2.12). Catalysed by S-formylglutathione hydrolase: yeiG (KPN_02592).

## Modules complete in this genome
Serine biosynthesis, glycerate-3P => serine (M00020)
Formaldehyde assimilation, ribulose monophosphate pathway (M00345)
